Subdoligranulum_variabile_DSM_15176_fna_assembly_RAST_fbamodel_SEED_model (hzauzqy/Exogenous-Nutrients): Thiamine metabolism
Organism: Subdoligranulum variabile DSM 15176
8 reactions and 6 genes.
The model file names no subsystems; reactions are grouped by the subsystem or pathway that their identifiers have in BiGG, VMH, KEGG or MetaCyc, so a group may be only a fragment of its pathway.

1. ATP:4-amino-5-hydroxymethyl-2-methylpyrimidine 5-phosphotransferase, EC 2.7.1.49
   ATP + Toxopyrimidine → H+ + ADP + 4-Amino-5-phosphomethyl-2-methylpyrimidine  (cytosol_0)
   Genes: COBRAProtein357

2. ATP:4-amino-2-methyl-5-phosphomethylpyrimidine phosphotransferase, EC 2.7.4.7
   H+ + ATP + 4-Amino-5-phosphomethyl-2-methylpyrimidine → ADP + 4-Amino-2-methyl-5-diphosphomethylpyrimidine  (cytosol_0)
   Genes: COBRAProtein357

3. 2 methyl 4 amino 5 hydroxymethylpyrimidine diphosphate 4 methyl 5 2 phosphoethyl thiazole 2 methyl 4 aminopyridine 5 methenyltransferase, EC 2.5.1.3
   4-Methyl-5--2-phosphoethyl-thiazole + 4-Amino-2-methyl-5-diphosphomethylpyrimidine → PPi + Thiamine phosphate  (cytosol_0)
   Genes: COBRAProtein206

4. thiamine phosphate diphosphorylase, EC 2.5.1.3
   2 H+ + 4-Amino-2-methyl-5-diphosphomethylpyrimidine + 2-(2-Carboxy-4-methylthiazol-5-yl)ethyl phosphate → PPi + CO2 + Thiamine phosphate  (cytosol_0)
   Genes: COBRAProtein206

5. thiC gene name, EC 4.1.99.17
   S-Adenosyl-L-methionine + AIR ⇌ H+ + L-Methionine + Formate + 4-Amino-5-phosphomethyl-2-methylpyrimidine + 5'-Deoxyadenosine + CO  (cytosol_0)
   Genes: COBRAProtein641

6. ATP thiamine diphosphotransferase, EC 2.7.6.2
   ATP + Thiamin → H+ + AMP + TPP  (cytosol_0)
   Genes: COBRAProtein540

7. 1-Deoxy-D-xylulose-5-phosphate pyruvate-lyase (carboxylating), EC 2.2.1.7
   H+ + Pyruvate + Glyceraldehyde3-phosphate → CO2 + 1-deoxy-D-xylulose5-phosphate  (cytosol_0)
   Genes: COBRAProtein596

8. ATP:4-methyl-5-(2-hydroxyethyl)-thiazole 2-phosphotransferase, EC 2.7.1.50
   ATP + 4-Methyl-5--2-hydroxyethyl-thiazole → H+ + ADP + 4-Methyl-5--2-phosphoethyl-thiazole  (cytosol_0)
   Genes: COBRAProtein607